Lipoic acid metabolism in Salmonella enterica subsp. arizonae serovar 62:z4,z23:- str. RSK2980
Subsystem of Path2Models BMID000000141069, a genome-scale metabolic model of Salmonella enterica subsp. arizonae serovar 62:z4,z23:- str. RSK2980. It holds 6 reactions and 4 genes.
The model assigns no subsystems; reactions are grouped by the KEGG pathway of their KEGG reaction, so a group may be only a fragment of its pathway. Arrows are two-way because the pipeline did not curate directions.

1. R07771, EC 2.7.7.63
   AMP + a [lipoyl-carrier protein] N6-lipoyl-L-lysine <=> lipoyl-AMP(1-) + apoprotein  (intracellular)
   Genes: SARI_03007

2. ATP:lipoate adenylyltransferase, EC 2.7.7.63
   H(+) + lipoate + ATP <=> diphosphate(3-) + lipoyl-AMP(1-)  (intracellular)
   Genes: SARI_03007 or MetaCyc_GH9O_5743_MONOMER

3. lipoyl-[acp]:protein N6-lipoyltransferase, EC 2.3.1.181
   holo-[acyl-carrier protein] + a [lipoyl-carrier protein] N6-lipoyl-L-lysine <=> Lipoyl-[acp] + apoprotein  (intracellular)
   Genes: SARI_02298

4. octanoyl-[acp]:sulfur sulfurtransferase, EC 2.8.1.8
   2 5'-deoxyadenosine + 2 L-methionine zwitterion + Lipoyl-[acp] <=> 2 S-adenosyl-L-methionine + 2 a sulfur acceptor + octanoyl-[acyl-carrier protein]  (intracellular)
   Genes: SARI_02300

5. protein N6-(octanoyl)lysine:sulfur sulfurtransferase, EC 2.8.1.8
   2 5'-deoxyadenosine + 2 L-methionine zwitterion + a [lipoyl-carrier protein] N6-lipoyl-L-lysine <=> 2 S-adenosyl-L-methionine + Protein N6-(octanoyl)lysine + 2 a sulfur acceptor  (intracellular)
   Genes: SARI_02300

6. octanoyl-[acp]:protein N6-octanoyltransferase, EC 2.3.1.181
   apoprotein + octanoyl-[acyl-carrier protein] <=> Protein N6-(octanoyl)lysine + holo-[acyl-carrier protein]  (intracellular)
   Genes: SARI_02298

Genes: SARI_02300, SARI_02298, SARI_03007, MetaCyc_GH9O_5743_MONOMER